A KEGG organism pathway
Organism: Candidatus Pantoea carbekii (Prokaryotes > Bacteria > Enterobacteria > Pantoea)
Projected from a reference pathway through KEGG orthologs, so not all of it need apply to this organism.

Genes:
* nudH (HHS_01500): dinucleoside polyphosphate hydrolase [K08311; EC 3.6.1.-]
* HHS_06940: hypothetical protein [K08300; EC 3.1.26.12]
* HHS_01650: enolase [K01689; EC 4.2.1.11]
* pnp (HHS_03790): Pnp protein [K00962; EC 2.7.7.8]
* rnr (HHS_02830): Rnr protein [K12573; EC 3.1.13.1]
* deaD (HHS_03800): Cold-shock DEAD-box protein A [K05592; EC 5.6.2.7]
* HHS_00140: transcription termination factor Rho [K03628]
* pfkA (HHS_01020): PfkA protein [K00850; EC 2.7.1.11]
* dnaK (HHS_05060): chaperone protein [K04043]
* groL (HHS_03390): GroL protein [K04077; EC 5.6.1.7]
* hfq (HHS_02780): RNA-binding protein Hfq [K03666]
* pcnB (HHS_04560): poly(A) polymerase [K00970; EC 2.7.7.19]

The pathway described above: RNA degradation - Candidatus Pantoea carbekii
KEGG pathway hhs03018
Class: Genetic Information Processing > Folding, sorting and degradation

The correct processing, quality control and turnover of cellular RNA molecules are critical to many aspects in the expression of genetic information. In eukaryotes, two major pathways of mRNA decay exist and both pathways are initiated by poly(A) shortening of the mRNA. In the 5' to 3' pathway, this is followed by decapping which then permits the 5' to 3' exonucleolytic degradation of transcripts. In the 3' to 5' pathway, the exosome, a large multisubunit complex, plays a key role. The exosome exists in archaeal cells, too. In bacteria, endoribonuclease E, a key enzyme involved in RNA decay and processing, organizes a protein complex called degradosome. RNase E or R interacts with the phosphate-dependent exoribonuclease polynucleotide phosphorylase, DEAD-box helicases, and additional factors in the RNA-degrading complex.
